KBase model GCF_000973505.1: Alanine, aspartate and glutamate metabolism
Organism: Blochmannia endosymbiont of Polyrhachis (Hedomyrma) turneri
7 reactions and 2 genes.
The model file names no subsystems; reactions are grouped by the subsystem or pathway that their identifiers have in BiGG, VMH, KEGG or MetaCyc, so a group may be only a fragment of its pathway.

reaction | equation | compartment | EC | gene rule | PMID
rxn00260_c0: L-Aspartate:2-oxoglutarate aminotransferase | 2-Oxoglutarate + L-Aspartate ⇌ L-Glutamate + Oxaloacetate | cytosol | 2.6.1.1 | BTURN675_RS02040 | -
rxn00187_c0: L-Glutamate:ammonia ligase (ADP-forming) | ATP + NH3 + L-Glutamate → ADP + Phosphate + L-Glutamine + H+ | cytosol | 6.3.1.2 | BTURN675_RS03080 | -
rxn00069_c0: L-glutamate:NAD+ oxidoreductase (transaminating) | NADH + 2-Oxoglutarate + L-Glutamine + H+ → NAD + 2 L-Glutamate | cytosol | 1.4.1.14 | - | -
rxn00555_c0: L-glutamine:D-fructose-6-phosphate isomerase (deaminating) | L-Glutamine + D-fructose-6-phosphate → L-Glutamate + D-Glucosamine phosphate | cytosol | 2.6.1.16 | - | -
rxn00416_c0: L-aspartate:L-glutamine amido-ligase (AMP-forming) | H2O + ATP + L-Aspartate + L-Glutamine → PPi + AMP + L-Glutamate + 2 H+ + L-Asparagine | cytosol | 6.3.5.4 | - | -
rxn00278_c0: L-Alanine:NAD+ oxidoreductase (deaminating) | NADH + NH3 + Pyruvate + H+ → H2O + NAD + L-Alanine | cytosol | 1.4.1.1 | - | -
rxn00341_c0: N-Carbamoyl-L-aspartate amidohydrolase | CO2 + NH3 + L-Aspartate → H2O + 2 H+ + N-Carbamoyl-L-aspartate | cytosol | 3.5.1.7 | - | -

Genes: BTURN675_RS03080, BTURN675_RS02040